TBepi149_SEED_model (celawson87/reverseEcology): One carbon pool by folate
Organism: an organism or community that the file does not name
4 reactions and 2 genes.
The model file names no subsystems; reactions are grouped by the subsystem or pathway that their identifiers have in BiGG, VMH, KEGG or MetaCyc, so a group may be only a fragment of its pathway.

1. 5-methyltetrahydrofolate:NADP+ oxidoreductase (rxn00910_c0), EC 1.7.99.5
   NADP + 5-Methyltetrahydrofolate <=> H+ + 5-10-Methylenetetrahydrofolate + NADPH  (cytosol_0)
   Genes: TBepi149_CDS_1381

2. 5-methyltetrahydrofolate:NAD+ oxidoreductase (rxn04954_c0), EC 1.5.1.20
   5-Methyltetrahydrofolate + NAD <=> H+ + NADH + 5-10-Methylenetetrahydrofolate  (cytosol_0)
   Genes: TBepi149_CDS_1381

3. 5,10-methylenetetrahydrofolate:NADP+ oxidoreductase (rxn00907_c0), EC 1.5.1.5
   NADP + 5-10-Methylenetetrahydrofolate <=> 5-10-Methenyltetrahydrofolate + NADPH  (cytosol_0)
   Genes: TBepi149_CDS_1379 and TBepi149_CDS_1379

4. 5,10-Methenyltetrahydrofolate 5-hydrolase(decyclizing) (rxn01211_c0), EC 3.5.4.9
   H2O + 5-10-Methenyltetrahydrofolate <=> 10-Formyltetrahydrofolate + H+  (cytosol_0)
   Genes: TBepi149_CDS_1379 and TBepi149_CDS_1379

Genes: TBepi149_CDS_1381, TBepi149_CDS_1379